Glutathione metabolism in Geobacillus sp. (strain WCH70)
Subsystem of Path2Models BMID000000141099, a genome-scale metabolic model of Geobacillus sp. (strain WCH70). It holds 18 reactions and 23 genes.
The model assigns no subsystems; reactions are grouped by the KEGG pathway of their KEGG reaction, so a group may be only a fragment of its pathway. Arrows are two-way because the pipeline did not curate directions.

1. 6-phospho-D-gluconate:NADP+ 2-oxidoreductase (decarboxylating), EC 1.1.1.-, 1.1.1.44
   CO(2) + D-ribulose 5-phosphate(2-) + NADPH <-> 6-phosphonatooxy-D-gluconate + NADP(+)  (intracellular)
   Genes: GWCH70_2279 or MetaCyc_GH2C_1008_MONOMER or MetaCyc_GH2C_2002_MONOMER or MetaCyc_GH2C_2374_MONOMER

2. D-glucose-6-phosphate:NADP+ 1-oxidoreductase, EC 1.1.1.49
   H(+) + 6-O-phosphono-D-glucono-1,5-lactone + NADPH <-> NADP(+) + beta-D-glucose 6-phosphate(2-)  (intracellular)
   Genes: GWCH70_2277 or MetaCyc_GH2C_2372_MONOMER

3. Isocitrate:NADP+ oxidoreductase (decarboxylating), EC 1.1.1.42
   CO(2) + 2-oxoglutarate + NADPH <-> NADP(+) + isocitrate(3-)  (intracellular)
   Genes: GWCH70_0444 or GWCH70_2678

4. glutathione:NADP+ oxidoreductase, EC 1.6.4.2, 1.8.1.7
   H(+) + glutathione disulfide(2-) + NADPH <-> NADP(+) + 2 glutathione  (intracellular)
   Genes: MetaCyc_GH2C_1039_MONOMER

5. glutathione:hydrogen-peroxide oxidoreductase, EC 1.11.1.9
   hydrogen peroxide + 2 glutathione <-> glutathione disulfide(2-) + 2 H2O  (intracellular)
   Genes: GWCH70_1570 or MetaCyc_GH2C_1655_MONOMER

6. glutathione:lipid-hydroperoxide oxidoreductase, EC 1.11.1.12
   lipid + glutathione disulfide(2-) + 2 H2O <-> alkyl hydroperoxide + 2 glutathione  (intracellular)
   Genes: MetaCyc_GH2C_1655_MONOMER

7. glutathione gamma-glutamylaminopeptidase, EC 2.3.2.2, 3.4.11.4, 3.4.19.13
   H2O + glutathione <-> L-cysteinylglycine + L-glutamate  (intracellular)
   Genes: GWCH70_3285

8. glutathione:L-amino-acid 5-glutamyltransferase, EC 2.3.2.2
   H(+) + an L-amino acid + glutathione <-> 5-L-glutamyl amino acid + L-cysteinylglycine  (intracellular)
   Genes: GWCH70_3285 or MetaCyc_GH2C_3399_MONOMER

9. (5-L-Glutamyl)-L-amino-acid 5-glutamyltransferase (cyclizing), EC 2.3.2.4
   H(+) + an L-amino acid + 5-oxo-L-prolinate <-> 5-L-glutamyl amino acid  (intracellular)

10. L-cysteinylglycine dipeptidase, EC 3.4.11.1, 3.4.11.2, 3.4.11.23, 3.4.13.-, 3.4.13.18, 3.4.13.3
   H2O + L-cysteinylglycine <-> glycine + L-cysteine zwitterion  (intracellular)
   Genes: GWCH70_2878 or MetaCyc_GH2C_2991_MONOMER

11. R04951, EC 3.4.11.1, 3.4.11.2, 3.4.11.23, 3.4.13.-
   H2O + R-S-Cysteinylglycine <-> S-alkyl-L-cysteine + glycine  (intracellular)
   Genes: GWCH70_2878

12. (5-Glutamyl)-peptide:amino-acid 5-glutamyltransferase, EC 2.3.2.2
   H2O + R-S-Glutathione <-> H(+) + R-S-Cysteinylglycine + L-glutamate  (intracellular)
   Genes: GWCH70_3285

13. 5-oxo-L-proline amidohydrolase (ATP-hydrolysing), EC 3.5.2.9
   2 H2O + ATP + 5-oxo-L-prolinate <-> H(+) + ADP + L-glutamate + phosphate  (intracellular)
   Genes: MetaCyc_GH2C_435_MONOMER or MetaCyc_GH2C_436_MONOMER

14. gamma-L-glutamyl-L-cysteinyl-glycine:spermidine ligase (ADP-forming), EC 6.3.1.8, 6.3.1.9
   H(+) + glutathionylspermidinium(2+) + ADP + phosphate <-> spermidine(3+) + ATP + glutathione  (intracellular)
   Genes: GWCH70_1786 or MetaCyc_GH2C_1869_MONOMER

15. gamma-L-glutamyl-L-cysteinyl-glycine:spermidine amidase, EC 3.5.1.-, 3.5.1.78
   spermidine(3+) + glutathione <-> glutathionylspermidinium(2+) + H2O  (intracellular)
   Genes: GWCH70_1786

16. S-adenosylmethioninamine:putrescine 3-aminopropyltransferase, EC 2.5.1.16
   H(+) + spermidine(3+) + 5'-S-methyl-5'-thioadenosine <-> putrescine + S-adenosylmethioninaminium  (intracellular)
   Genes: GWCH70_1627 or GWCH70_3351 or MetaCyc_GH2C_1712_MONOMER or MetaCyc_GH2C_3465_MONOMER

17. S-adenosylmethioninamine:spermidine 3-aminopropyltransferase, EC 2.5.1.16, 2.5.1.22
   H(+) + 5'-S-methyl-5'-thioadenosine + spermine(4+) <-> spermidine(3+) + S-adenosylmethioninaminium  (intracellular)
   Genes: GWCH70_1627 or GWCH70_3351

18. S-adenosylmethioninamine:cadaverine 3-aminopropyltransferase, EC 2.5.1.16
   H(+) + 5'-S-methyl-5'-thioadenosine + aminopropylcadaverine <-> S-adenosylmethioninaminium + cadaverine  (intracellular)
   Genes: GWCH70_1627 or GWCH70_3351